# Cardiolipin Biosynthesis CL(18:0/18:2(9Z,12Z)/20:4(5Z,8Z,11Z,14Z)/18:1(9Z)) (SMP0650172)

Organism: Rattus norvegicus
Category: Metabolite Pathway / Metabolic

## Summary
Cardiolipin (CL) is an important component of the inner mitochondrial membrane where it constitutes about 20% of the total lipid composition. It is essential for the optimal function of numerous enzymes that are involved in mitochondrial energy metabolism (Wikipedia). Cardiolipin biosynthesis occurs mainly in the mitochondria, but there also exists an alternative synthesis route for CDP-diacylglycerol that takes place in the endoplasmic reticulum. This second route may supplement this pathway. All membrane-localized enzymes are coloured dark green in the image. First, dihydroxyacetone phosphate (or glycerone phosphate) from glycolysis is used by the cytosolic enzyme glycerol-3-phosphate dehydrogenase [NAD(+)] to synthesize sn-glycerol 3-phosphate. Second, the mitochondrial outer membrane enzyme glycerol-3-phosphate acyltransferase esterifies an acyl-group to the sn-1 position of sn-glycerol 3-phosphate to form 1-acyl-sn-glycerol 3-phosphate (lysophosphatidic acid or LPA). Third, the enzyme 1-acyl-sn-glycerol-3-phosphate acyltransferase converts LPA into phosphatidic acid (PA or 1,2-diacyl-sn-glycerol 3-phosphate) by esterifying an acyl-group to the sn-2 position of the glycerol backbone. PA is then transferred to the inner mitochondrial membrane to continue cardiolipin synthesis. Fourth, magnesium-dependent phosphatidate cytidylyltransferase catalyzes the conversion of PA into CDP-diacylglycerol. Fifth, CDP-diacylglycerol--glycerol-3-phosphate 3-phosphatidyltransferase synthesizes phosphatidylglycerophosphate (PGP). Sixth, phosphatidylglycerophosphatase and protein-tyrosine phosphatase dephosphorylates PGP to form phosphatidylglycerol (PG). Last, cardiolipin synthase catalyzes the synthesis of cardiolipin by transferring a phosphatidyl group from a second CDP-diacylglycerol to PG. It requires a divalent metal cation cofactor.